525371.3 (emmamglass/ProbioticsAndWomensHealth): Pentose phosphate pathway
Organism: Pseudoroseomonas cervicalis ATCC 49957
23 reactions and 36 genes.
The model file names no subsystems; reactions are grouped by the subsystem or pathway that their identifiers have in BiGG, VMH, KEGG or MetaCyc, so a group may be only a fragment of its pathway.
Gene identifiers with a prefix, such as rgi:RGI145_06390, appear to be sequence matches in KEGG and can belong to other species.

- Glycerate + ATP <-> 2-Phospho-D-glycerate + ADP + H+ in the cytosol. ATP:(R)-glycerate 2-phosphotransferase (EC 2.7.1.-, 2.7.1.165, 2.7.1.31), encoded by rgi:RGI145_06390.
- 2-Keto-3-deoxy-6-phosphogluconate <-> Pyruvate + Glyceraldehyde3-phosphate in the cytosol. 2-Dehydro-3-Deoxy-D-Gluconate-6-Phosphate D-Glyceraldehyde-3-Phosphate-Lyase (EC 4.1.2.-, 4.1.2.14), encoded by ros:CTJ15_09240.
- D-Xylulose5-phosphate + alpha-D-Ribose 5-phosphate <-> Sedoheptulose7-phosphate + Glyceraldehyde3-phosphate in the cytosol. Transketolase (EC 2.2.1.1), encoded by apv:Apar_0129 or rgi:RGI145_07010.
- D-Xylulose5-phosphate + D-Erythrose4-phosphate <-> Glyceraldehyde3-phosphate + 6-O-phosphonato-beta-D-fructofuranose in the cytosol. D-Fructose 6-phosphate:D-glyceraldehyde-3-phosphate glycolaldehyde transferase (EC 2.2.1.1), encoded by apv:Apar_0129 or rgi:RGI145_07010.
- Glyceraldehyde3-phosphate + Sedoheptulose7-phosphate <-> D-fructose-6-phosphate + D-Erythrose4-phosphate in the cytosol. Transaldolase (EC 2.2.1.2), encoded by ros:CTJ15_20445.
- deoxyribose-5-phosphate <-> Acetaldehyde + Glyceraldehyde3-phosphate in the cytosol. 2-Deoxy-D-Ribose-5-Phosphate Acetaldehyde-Lyase (D-Glyceraldehyde-3-Phosphate-Forming) (EC 4.1.2.4), encoded by tid:Thein_0176 or rgi:RGI145_20385.
- Ribose 1-phosphate <-> alpha-D-Ribose 5-phosphate in the cytosol. Phosphoglucomutase (EC 5.4.2.2, 5.4.2.7), encoded by salx:SALLE_v1c03860.
- D-Ribose + ATP <-> ADP + H+ + ribose-5-phosphate in the cytosol. Ribokinase (EC 2.7.1.15), encoded by rgi:RGI145_19735 or phau:PH4a_17015 or sera:Ser39006_001455.
- ribose-5-phosphate <-> D-Ribulose5-phosphate in the cytosol. 5-phosphoribose isomerase (EC 5.3.1.6), encoded by pcay:FRD00_24375 or rgi:RGI145_08810.
- NADP + 6-Phospho-D-gluconate <-> NADPH + CO2 + D-Ribulose5-phosphate in the cytosol. Phosphogluconate Dehydrogenase (Decarboxylating) (EC 1.1.1.351, 1.1.1.44), encoded by snu:SPNA45_01674 or mkr:MKOR_00050.
- D-Ribulose5-phosphate <-> D-Xylulose5-phosphate in the cytosol. Erythrose-4-Phosphate Epimerase (EC 5.1.3.1), encoded by rgi:RGI145_04115.
- ATP + ribose-5-phosphate <-> AMP + H+ + PRPP in the cytosol. 5-phosphoribose pyrophosphorylase (EC 2.7.6.1), encoded by ros:CTJ15_22160.
- Ribose 1,5-bisphosphate + ATP + H+ <-> ADP + PRPP in the cytosol. ATP:ribose-1,5-bisphosphate phosphotransferase (EC 2.7.4.23), encoded by ops:A8A54_05075 or lhk:LHK_01589.
- deoxyribose-5-phosphate + ADP + H+ <-> Thyminose + ATP in the cytosol. Deoxyribokinase (EC 2.7.1.15), encoded by rgi:RGI145_19735 or phau:PH4a_17015 or sera:Ser39006_001455.
- ATP + 2-keto-3-deoxygluconate <-> ADP + H+ + 2-Dehydro-3-deoxy-D-galactonate 6-phosphate in the cytosol. ATP:2-dehydro-3-deoxy-D-gluconate 6-phosphotransferase (EC 2.7.1.45), encoded by ros:CTJ15_09245 or llp:GH975_03455.
- NADP + beta-D-Glucose <-> NADPH + H+ + Gluconolactone in the cytosol. beta-D-Glucose:NADP+ 1-oxoreductase (EC 1.1.1.119, 1.1.1.47), encoded by pstt:CH92_19420 or syj:D082_18530.
- Gluconolactone + H2O <-> GLCN + H+ in the cytosol. D-Glucono-1,5-lactone lactonohydrolase (EC 3.1.1.17), encoded by amim:MIM_c12250 or shum:STHU_50300 or byi:BYI23_B002640 or boi:BLM15_18290 or rmuc:FOB66_07860.
- FAD + GLCN <-> 2-Dehydro-D-gluconate + FADH2 in the cytosol. D-Gluconate:(acceptor) 2-oxidoreductase (EC 1.1.99.3), encoded by aol:S58_52030 or adt:APT56_14245 or cgd:CR3_4024 or brk:CWS35_16900.
- ATP + GLCN <-> ADP + H+ + 6-Phospho-D-gluconate in the cytosol. Gluconokinase (EC 2.7.1.12), encoded by ppse:BN5_2171.
- 6-phospho-D-glucono-1-5-lactone + H2O <-> 6-Phospho-D-gluconate + H+ in the cytosol. 6-Phosphogluconolactonase (EC 3.1.1.31), encoded by rgi:RGI145_16710.
- NAD + beta-D-Glucose <-> NADH + H+ + Gluconolactone in the cytosol. beta-D-Glucose:NAD+ 1-oxoreductase (EC 1.1.1.118, 1.1.1.47), encoded by pstt:CH92_19420 or syj:D082_18530.
- Q + ALPHA-D-GLUCOSE <-> Gluconolactone + QH2 in the cytosol. D-glucose:ubiquinone oxidoreductase (EC 1.1.5.2), encoded by tth:TT_C0202.
- NADP + beta-D-Glucose 6-phosphate <-> NADPH + H+ + 6-phospho-D-glucono-1-5-lactone in the cytosol. 6-phosphoglucose dehydrogenase (EC 1.1.1.49), encoded by rmuc:FOB66_04235.

Genes: amim:MIM_c12250, shum:STHU_50300, byi:BYI23_B002640, boi:BLM15_18290, rmuc:FOB66_07860, rgi:RGI145_06390, ros:CTJ15_09240, apv:Apar_0129, rgi:RGI145_07010, aol:S58_52030, adt:APT56_14245, cgd:CR3_4024, brk:CWS35_16900, salx:SALLE_v1c03860, rgi:RGI145_16710, pcay:FRD00_24375, rgi:RGI145_08810, ros:CTJ15_22160, rgi:RGI145_19735, phau:PH4a_17015, sera:Ser39006_001455, ros:CTJ15_20445, snu:SPNA45_01674, mkr:MKOR_00050, ops:A8A54_05075, lhk:LHK_01589, ros:CTJ15_09245, llp:GH975_03455, tid:Thein_0176, rgi:RGI145_20385, rgi:RGI145_04115, pstt:CH92_19420, syj:D082_18530, rmuc:FOB66_04235, tth:TT_C0202, ppse:BN5_2171